Glutathione metabolism in Bacteroides fragilis HMW 616
Subsystem of AGORA2 Bacteroides fragilis HMW 616, a genome-scale metabolic model of Bacteroides fragilis HMW 616, version 2.01. It holds 4 reactions and 8 genes.

reaction | equation | compartment | EC | gene rule | PMID
Alanyl Aminopeptidase (Cys-Gly) | L-cysteinylglycine + Water -> L-cysteine + Glycine | cytosol | 3.4.11.1, 3.4.11.2, 3.4.11.23, 3.4.13.-, 3.4.13.18 | (HMPREF1205_RS05415 or HMPREF1205_RS12750) or HMPREF1205_RS00640 or (HMPREF1205_RS21385 or HMPREF1205_RS10345) | -
Glutathione: 15-HPETE oxidoreductase | 15(S)-HPETE(1-) + 2 Reduced glutathione <-> Oxidized glutathione + Water + (15S)-15-Hydroxy-5,8,11-cis-13-trans-eicosatetraenoate | cytosol | - | WP_005781482.1 | -
Glutathione Peroxidase | 2 Reduced glutathione + Hydrogen peroxide -> Oxidized glutathione + 2 Water | cytosol | 1.11.1.9 | WP_005781482.1 or WP_005781482.1 | -
trypanothione:hydroperoxide oxidoreductase | N1,N8-Bis(glutathionyl)spermidine + Hydroperoxide <-> Water + ROH + Trypanothione disulfide | cytosol | - | WP_005775969.1 or WP_005818805.1 | -